Exchange and demand reactions in Streptomyces leeuwenhoekii
Subsystem of 1437453.6 (emmamglass/ProbioticsAndWomensHealth), a genome-scale metabolic model of Streptomyces leeuwenhoekii. It holds 47 reactions.

Boundary reactions, extracellular, both ways: Nicotinamide; Choline; L-Phenylalanine; Na+; Co2+; L-Tyrosine; Citrate; L-Tryptophan; Deoxycytidine; Phosphate; Folate; K+; Fe(III)dicitrate; Adenosine; BIOT; Pyridoxol; Cl-; L-Methionine; Riboflavin; Mn2+; Ca2+; Thiamin; Sulfate; Fe2+; L-Histidine; L-Leucine; Mg; Isocitrate; H+; H2O; D-mannose-6-phosphate; L-Alanine; L-Arginine; L-Asparagine; L-Aspartate; L-Cysteine; L-Glutamine; L-Glutamate; Glycine; L-Isoleucine; L-Lysine; L-Proline; L-Serine; L-Threonine; L-Valine; D-Glucose.
Boundary reactions, cytosol, leaves the system: Biomass.